1912855.5 (emmamglass/ProbioticsAndWomensHealth): D-Glutamine and D-glutamate metabolism
Organism: Faecalimonas umbilicata
3 reactions and 4 genes.
The model file names no subsystems; reactions are grouped by the subsystem or pathway that their identifiers have in BiGG, VMH, KEGG or MetaCyc, so a group may be only a fragment of its pathway.
Identifiers like rgn:RGna_08900 are KEGG genes, often of other species, which seem to stand in for this genome's matching genes.

1. UDP-N-acetylmuramate:L-alanine ligase (ADP-forming) (rxn02286_c), EC 6.3.2.8
   UDP-MurNAc + ATP + L-Alanine -> ADP + Phosphate + H+ + UDP-N-acetylmuramoyl-L-alanine  (cytosol)
   Genes: rgn:RGna_08900 or mfv:Mfer_0336

2. UDP-N-acetylmuramoyl-L-alanine:D-glutamate ligase(ADP-forming) (rxn02008_c), EC 6.3.2.9
   UDP-N-acetylmuramoyl-L-alanine + D-Glutamate + ATP -> UDP-N-acetylmuramoyl-L-alanyl-D-glutamate + ADP + Phosphate + H+  (cytosol)
   Genes: rgn:RGna_05065

3. Glutamate Racemase (rxn00193_c), EC 5.1.1.3
   L-Glutamate <-> D-Glutamate  (cytosol)
   Genes: rto:RTO_23090